One subsystem of ecoli_k12 (kshitijtandon/fisabio-gapseq-workshop), a genome-scale metabolic model of an organism or community that the file does not name: 6 reactions and 6 genes.

reaction | equation | compartment | EC | gene rule | PMID
meso-2,6-diaminoheptanedioate carboxy-lyase (L-lysine-forming) | H+ + meso-2,6-Diaminopimelate → CO2 + L-Lysine | cytosol | 4.1.1.20 | NP_417315.1 | -
ATP:L-aspartate 4-phosphotransferase | ATP + L-Aspartate ⇌ ADP + 4-Phospho-L-aspartate | cytosol | 2.7.2.4 | NP_414543.1 or NP_418375.1 | -
L-Aspartate-4-semialdehyde:NADP+ oxidoreductase (phosphorylating) | Phosphate + NADP + L-Aspartate4-semialdehyde ⇌ H+ + NADPH + 4-Phospho-L-aspartate | cytosol | 1.2.1.11 | NP_417891.1 | -
L-Aspartate-4-semialdehyde hydro-lyase (adding pyruvate and cyclizing) | Pyruvate + L-Aspartate4-semialdehyde → H2O + H+ + (2S,4S)-4-Hydroxy-2,3,4,5-tetrahydrodipicolinate | cytosol | 4.3.3.7, 4.2.1.52 | NP_416973.1 | -
2,3,4,5-Tetrahydrodipicolinate:NAD+ oxidoreductase | H+ + NADH + (2S,4S)-4-Hydroxy-2,3,4,5-tetrahydrodipicolinate → H2O + NAD + tetrahydrodipicolinate | cytosol | 1.17.1.8, 1.3.1.26 | NP_414572.1 | -
2,3,4,5-Tetrahydrodipicolinate:NADP+ oxidoreductase | H+ + NADPH + (2S,4S)-4-Hydroxy-2,3,4,5-tetrahydrodipicolinate → H2O + NADP + tetrahydrodipicolinate | cytosol | 1.17.1.8, 1.3.1.26 | NP_414572.1 | -

Subsystem: L-lysine biosynthesis III